Pathway: Taurine and hypotaurine metabolism - Pseudomonas sp. CCOS 191
KEGG pathway psec00430
Organism: Pseudomonas sp. CCOS 191 (Prokaryotes > Bacteria > other Gammaproteobacteria > Pseudomonas)
Genes are placed on KEGG's reference pathway by orthology. The organism may not use every step.
Class: Metabolism > Metabolism of other amino acids

Reactions:
* Acetyl-CoA <=> Acetyl phosphate. Acetyl-CoA + Orthophosphate <=> CoA + Acetyl phosphate (R00230, EC 2.3.1.8). Catalysed by phosphate acetyltransferase: pta (CCOS191_0872).
* L-Glutamate => 2-Oxoglutarate. L-Glutamate + NAD+ + H2O <=> 2-Oxoglutarate + Ammonia + NADH + H+ (R00243, EC 1.4.1.2). Catalysed by glutamate dehydrogenase: gdhB (CCOS191_1589).
* Taurine => 5-L-Glutamyl-taurine. (5-L-Glutamyl)-peptide + Taurine <=> Peptide + 5-L-Glutamyl-taurine (R01687, EC 2.3.2.2). Catalysed by gamma-glutamyltranspeptidase / glutathione hydrolase: ggt (CCOS191_0766), CCOS191_0342.
* Taurine => Aminoacetaldehyde + Sulfite. Taurine + 2-Oxoglutarate + Oxygen <=> Sulfite + Aminoacetaldehyde + Succinate + CO2 (R05320, EC 1.14.11.17). Catalysed by taurine dioxygenase: tauD (CCOS191_5104).
